Glutamate metabolism in Escherichia coli BCE006 MS 23
Subsystem of AGORA2 Escherichia coli BCE006 MS 23, a genome-scale metabolic model of Escherichia coli BCE006 MS 23, version 2.01. It holds 12 reactions and 22 genes.

- D-Glutamate <=> 5-Oxo-D-proline + Water in the cytosol. D-Glutamate hydro-lyase (cyclizing), encoded by ECBCE006MS23_RS14355.
- D-Glutamate <=> L-glutamate in the cytosol. glutamate racemase (EC 5.1.1.3), encoded by 1125637.3.4380.peg.
- 4-Aminobutanoate + 2-Oxoglutarate <=> L-glutamate + Succinic semialdehyde in the cytosol. 4-aminobutyrate transaminase (EC 2.6.1.19), encoded by ECBCE006MS23_RS14780 or ECBCE006MS23_RS07550.
- 2-Oxoglutarate + L-alanine <=> L-glutamate + Pyruvate in the cytosol. L-Alanine Transaminase (EC 2.6.1.2), encoded by 1125637.3.2499.peg.
- ATP + L-glutamate + proton <=> ADP + L-Glutamyl 1-phosphate in the cytosol. ATP:L-glutamate 1-phosphotransferase, encoded by WP_000111269.1 or ECBCE006MS23_RS16070.
- ATP + L-glutamate + Ammonium => ADP + L-glutamine + proton + hydrogenphosphate in the cytosol. Glutamine Synthetase (EC 6.3.1.2), encoded by 1125637.3.4273_18.peg.
- L-glutamine + Water => L-glutamate + Ammonium in the cytosol. glutaminase (EC 1.4.1.13, 1.4.7.1, 3.5.1.2, 3.5.1.38, 4.3.3.6, 6.3.4.2, 6.3.5.2, 6.3.5.4, 6.3.5.5), encoded by 1125637.3.1614.peg or 1125637.3.517.peg.
- L-glutamate + proton => 4-Aminobutanoate + Carbon dioxide in the cytosol. Glutamate Decarboxylase (EC 4.1.1.15), encoded by (ECBCE006MS23_RS08160 or WP_001509133.1 or ECBCE006MS23_RS19705) or (WP_001295380.1 or WP_000978651.1).
- 2 L-glutamate + Nicotinamide adenine dinucleotide phosphate <=> 2-Oxoglutarate + L-glutamine + proton + Nicotinamide adenine dinucleotide phosphate - reduced in the cytosol. L-Glutamate:NADP+ oxidoreductase (transaminating) (EC 1.4.1.13), encoded by (ECBCE006MS23_RS18125 or ECBCE006MS23_RS14650) and ECBCE006MS23_RS18120.
- 2-Oxoglutarate + L-glutamine + proton + Nicotinamide adenine dinucleotide - reduced => 2 L-glutamate + Nicotinamide adenine dinucleotide in the cytosol. glutamate synthase (NADH2) (EC 1.4.1.13), encoded by 1125637.3.2655_2.peg or 1125637.3.3565_1.peg or 1125637.3.3566_2.peg.
- 1-Pyrroline-5-carboxylate + 2 Water + Nicotinamide adenine dinucleotide => L-glutamate + proton + Nicotinamide adenine dinucleotide - reduced in the cytosol. 1-pyrroline-5-carboxylate dehydrogenase (EC 1.5.1.12), encoded by ECBCE006MS23_RS05630.
- L-Glutamate 5-semialdehyde + Water + Nicotinamide adenine dinucleotide => L-glutamate + 2 proton + Nicotinamide adenine dinucleotide - reduced in the cytosol. 1-pyrroline-5-carboxylate dehydrogenase (EC 1.5.1.12), encoded by ECBCE006MS23_RS05630.

Genes: ECBCE006MS23_RS14780, ECBCE006MS23_RS07550, 1125637.3.2499.peg, WP_000111269.1, ECBCE006MS23_RS16070, 1125637.3.4273_18.peg, ECBCE006MS23_RS08160, WP_001509133.1, ECBCE006MS23_RS19705, WP_001295380.1, WP_000978651.1, ECBCE006MS23_RS14355, 1125637.3.1614.peg, 1125637.3.517.peg, ECBCE006MS23_RS18125, ECBCE006MS23_RS14650, ECBCE006MS23_RS18120, 1125637.3.4380.peg, 1125637.3.2655_2.peg, 1125637.3.3565_1.peg, 1125637.3.3566_2.peg, ECBCE006MS23_RS05630